One subsystem of simplified_wt_putida (SBGlab/PET2PHA), a genome-scale metabolic model of Pseudomonas putida KT2440: 10 reactions and 7 genes.
The model file names no subsystems; reactions are grouped by the subsystem or pathway that their identifiers have in BiGG, VMH, KEGG or MetaCyc, so a group may be only a fragment of its pathway.

1. 3 hydroxyacyl CoA dehydratase 3 hydroxyisobutyryl CoA mitochondria, EC 4.2.1.17
   H2O + 2 Methylprop 2 enoyl CoA -> S 3 Hydroxyisobutyryl CoA  (cytosol)

2. methylcrotonoyl CoA carboxylase, EC 6.4.1.4
   ATP + Bicarbonate + 3 Methylbut 2 enoyl CoA -> ADP + H + Phosphate + 3 Methylglutaconyl CoA  (cytosol)
   Genes: PP_4065 and PP_4067

3. methylglutaconyl CoA hydratase, EC 4.2.1.18
   H2O + 3 Methylglutaconyl CoA -> Hydroxymethylglutaryl_CoA  (cytosol)
   Genes: PP_4066

4. 2 oxoisovalerate dehydrogenase acylating 4 methyl 2 oxopentaoate, EC 1.2.1, 1.2.1.25
   Coenzyme_A + NAD+ + 4 Methyl 2 oxopentanoate <-> CO2 + Nicotinamide adenine dinucleotide reduced + Isovaleryl_CoA  (cytosol)
   Genes: PP_4401 and PP_4402 and PP_4403 and PP_4404

5. 2 oxoisovalerate dehydrogenase acylating 3 methyl 2 oxobutanoate, EC 1.2.1.25
   Coenzyme_A + NAD+ + 3 Methyl 2 oxobutanoate -> CO2 + Nicotinamide adenine dinucleotide reduced + Isobutyryl_CoA  (cytosol)
   Genes: PP_4401 and PP_4402 and PP_4403 and PP_4404

6. 2 oxoisovalerate dehydrogenase acylating 3 methyl 2 oxopentanoate, EC 1.2.1, 1.2.1.25
   Coenzyme_A + NAD+ + S 3 Methyl 2 oxopentanoate -> CO2 + Nicotinamide adenine dinucleotide reduced + 2 Methylbutanoyl CoA  (cytosol)
   Genes: PP_4401 and PP_4402 and PP_4403 and PP_4404

7. acyl CoA dehydrogenase 2 Methyl butanoyl CoA, EC 1.3.99.3
   FAD + 2 Methylbutanoyl CoA -> FADH2 + trans 2 Methylbut 2 enoyl CoA  (cytosol)

8. 2 Methylprop 2 enoyl CoA 2 Methylbut 2 enoyl CoA, EC 4.2.1.17
   H2O + trans 2 Methylbut 2 enoyl CoA -> S 3 Hydroxy 2 methylbutyryl CoA  (cytosol)

9. 3 hydroxyacyl CoA dehydrogenase 2 Methylacetoacetyl CoA, EC 1.1.1.178, 1.1.1.35
   NAD+ + S 3 Hydroxy 2 methylbutyryl CoA <-> H + Nicotinamide adenine dinucleotide reduced + 2 Methyl 3 acetoacetyl CoA  (cytosol)

10. 2 Methylacetyl CoA thiolase, EC 2.3.1.16, 2.3.1.9
   Coenzyme_A + 2 Methyl 3 acetoacetyl CoA -> Acetyl_CoA + Propanoyl_CoA  (cytosol)

Subsystem: Valine, leucine and isoleucine degradation